One subsystem of AGORA2 Streptococcus pneumoniae 2070425, a genome-scale metabolic model of Streptococcus pneumoniae 2070425, version 2.01: 54 reactions and 27 genes.

1. Adenylate Kinase, EC 2.7.4.3
   AMP + ATP <=> 2 ADP  (cytosol)
   Genes: 914133.3.216_17.peg
   Rhea 12976; KEGG R00127; MetaNetX MNXR95450

2. adenylate kinase (Inorganic triphosphate), EC 2.7.4.3
   AMP + triphosphate(5-) <=> ADP + Diphosphate  (cytosol)
   Genes: AMCSP05_RS04605
   MetaNetX MNXR480

3. Adentylate Kinase (GTP), EC 2.7.4.10, 2.7.4.4
   AMP + GTP <=> ADP + GDP  (cytosol)
   Genes: 914133.3.216_17.peg
   MetaNetX MNXR95452

4. Adenylate Cyclase, EC 4.6.1.1
   ATP => 3,5-cyclic AMP(1-) + Diphosphate  (cytosol)
   Genes: AMCSP05_RS08365 or AMCSP05_RS08365
   Rhea 15392; KEGG R00089; MetaNetX MNXR95444

5. ADPribose Diphosphatase, EC 3.6.1.13
   ADPribose + H2O => AMP + 2 H+ + alpha-D-Ribose 5-phosphate  (cytosol)
   Genes: AMCSP05_RS07775
   MetaNetX MNXR95480

6. 3, 5-Bisphosphate Nucleotidase, EC 3.1.3.7, 3.1.3.97
   H2O + adenosine 3,5-bismonophosphate(4-) => AMP + phosphate  (cytosol)
   Rhea 10043; KEGG R00188; MetaNetX MNXR96321

7. ATPcytidine 5-Phosphotransferase, EC 2.7.1.213, 2.7.1.48
   ATP + Cytidine => ADP + CMP + H+  (cytosol)
   Genes: AMCSP05_RS08830
   Rhea 24677; KEGG R00513; MetaNetX MNXR97041

8. cytidine kinase (GTP), EC 2.7.1.213, 2.7.1.48
   Cytidine + GTP => CMP + GDP + H+  (cytosol)
   Genes: AMCSP05_RS08830
   Rhea 28165; KEGG R00517; MetaNetX MNXR97042

9. Cytidylate Kinase (CMP), EC 2.7.4.14, 2.7.4.25
   ATP + CMP <=> ADP + CDP  (cytosol)
   Genes: AMCSP05_RS10465
   Rhea 11603; KEGG R00512; MetaNetX MNXR97047

10. adenylate kinase (CTP)
   AMP + CTP <=> ADP + CDP  (cytosol)
   Genes: 914133.3.216_17.peg

11. Nucleoside-Diphosphate Kinase (ATP:CDP), EC 2.7.4.6
   ATP + CDP <=> ADP + CTP  (cytosol)
   Genes: AMCSP05_RS12060
   Rhea 25240; KEGG R00570; MetaNetX MNXR101936

12. ribonucleoside-triphosphate reductase (CTP), EC 1.17.4.2
   CTP + Reduced thioredoxin => dCTP + H2O + Oxidized thioredoxin  (cytosol)
   Genes: AMCSP05_RS04470
   KEGG R02022; MetaNetX MNXR104076

13. adenylate kinase (dCTP)
   AMP + dCTP <=> ADP + dCDP  (cytosol)
   Genes: 914133.3.216_17.peg

14. Cytidylate Kinase (dCMP), EC 2.7.4.13, 2.7.4.14, 2.7.4.25
   ATP + dCMP <=> ADP + dCDP  (cytosol)
   Genes: AMCSP05_RS10465
   Rhea 25097; KEGG R01665; MetaNetX MNXR97053

15. Nucleoside-Diphosphate Kinase (ATP:dCDP), EC 2.7.4.6
   ATP + dCDP <=> ADP + dCTP  (cytosol)
   Genes: AMCSP05_RS12060
   Rhea 27681; KEGG R02326; MetaNetX MNXR101939

16. Ribonucleoside-Diphosphate Reductase (CDP), EC 1.17.4.1
   CDP + Reduced thioredoxin => dCDP + H2O + Oxidized thioredoxin  (cytosol)
   Genes: AMCSP05_RS04335 and (AMCSP05_RS08710 or AMCSP05_RS08665) and (AMCSP05_RS08705 or AMCSP05_RS08660)
   KEGG R02024; MetaNetX MNXR104064

17. Deoxyguanylate Kinase (dGMP:ATP), EC 2.7.4.12, 2.7.4.13, 2.7.4.8
   ATP + dGMP <=> ADP + dGDP  (cytosol)
   Genes: AMCSP05_RS11070
   Rhea 12700; KEGG R02090; MetaNetX MNXR97320

18. adenylate kinase (dGTP)
   AMP + dGTP <=> ADP + dGDP  (cytosol)
   Genes: 914133.3.216_17.peg

19. Nucleoside-Diphosphate Kinase (ATP:dGDP), EC 2.7.4.6
   ATP + dGDP <=> ADP + dGTP  (cytosol)
   Genes: AMCSP05_RS12060
   Rhea 27693; KEGG R01857; MetaNetX MNXR96118

20. Deoxyuridine Kinase (ATP:Deoxyuridine), EC 2.7.1.145, 2.7.1.21
   ATP + Deoxyuridine => ADP + dUMP + H+  (cytosol)
   Genes: AMCSP05_RS07920
   Rhea 28209; KEGG R02099; MetaNetX MNXR97817

21. Thymidylate Synthase, EC 2.1.1.45
   dUMP + 5,10-Methylenetetrahydrofolate => 7,8-Dihydrofolate + dTMP  (cytosol)
   Genes: 914133.3.618_20.peg
   KEGG R02101; MetaNetX MNXR104889

22. DTMP Kinase, EC 2.7.4.12, 2.7.4.13, 2.7.4.9
   ATP + dTMP => ADP + dTDP  (cytosol)
   Genes: AMCSP05_RS07495
   Rhea 13520; KEGG R02094; MetaNetX MNXR97804

23. adenylate kinase (dTTP)
   AMP + dTTP <=> ADP + dTDP  (cytosol)
   Genes: 914133.3.216_17.peg

24. Nucleoside-Diphosphate Kinase (ATP:dTDP), EC 2.7.4.6
   ATP + dTDP <=> ADP + dTTP  (cytosol)
   Genes: AMCSP05_RS12060
   Rhea 27685; KEGG R02093; MetaNetX MNXR101937

25. Deoxyuridine Phosphorylase, EC 2.4.2.1, 2.4.2.2, 2.4.2.3, 2.4.2.4
   Deoxyuridine + phosphate <=> 2-Deoxy-D-ribose 1-phosphate + uracil  (cytosol)
   Genes: (AMCSP05_RS12720 or AMCSP05_RS12735) or AMCSP05_RS12690
   Rhea 22827; KEGG R02484; MetaNetX MNXR97818

26. Nucleoside-Diphosphate Kinase (ATP:GDP), EC 2.7.4.6
   ATP + GDP <=> ADP + GTP  (cytosol)
   Genes: AMCSP05_RS12060
   Rhea 27689; KEGG R00330; MetaNetX MNXR96119

27. Nucleoside-Diphosphate Kinase (ATP:UDP), EC 2.7.4.6
   ATP + UDP <=> ADP + UTP  (cytosol)
   Genes: 914133.3.1795_16.peg
   Rhea 25101; KEGG R00156; MetaNetX MNXR101935

28. CTP Synthase (NH3), EC 6.3.4.2
   ATP + Ammonium + UTP => ADP + CTP + 2 H+ + phosphate  (cytosol)
   Genes: AMCSP05_RS05705
   Rhea 16600; KEGG R00571; MetaNetX MNXR96944

29. UTPcytidine 5-phosphotransferase, EC 2.7.1.48
   Cytidine + UTP => CMP + H+ + UDP  (cytosol)
   Genes: AMCSP05_RS08830
   MetaNetX MNXR73672

30. ribonucleoside-triphosphate reductase (UTP), EC 1.17.4.2
   Reduced thioredoxin + UTP => dUTP + H2O + Oxidized thioredoxin  (cytosol)
   Genes: AMCSP05_RS04470
   KEGG R02023; MetaNetX MNXR104079

31. adenylate kinase (dUTP)
   AMP + dUTP <=> ADP + dUDP  (cytosol)
   Genes: 914133.3.216_17.peg

32. Nucleoside-Diphosphate Kinase (ATP:dUDP), EC 2.7.4.6
   ATP + dUDP <=> ADP + dUTP  (cytosol)
   Genes: AMCSP05_RS12060
   Rhea 28585; KEGG R02331; MetaNetX MNXR101938

33. Uridine triphosphate:AMP phosphotransferase, EC 2.7.4.10
   AMP + UTP <=> ADP + UDP  (cytosol)
   Genes: 914133.3.216_17.peg
   MetaNetX MNXR73615

34. guanosine-3,5-bis(diphosphate) 3-diphosphatase, EC 3.1.7.2
   H2O + Guanosine 3,5-bis(diphosphate) => GDP + Diphosphate  (cytosol)
   Genes: AMCSP05_RS14365
   MetaNetX MNXR69771

35. Purine-Nucleoside Phosphorylase (Adenosine), EC 2.4.2.1
   Adenosine + phosphate <=> Adenine + alpha-D-Ribose 1-phosphate  (cytosol)
   Genes: AMCSP05_RS12720 or AMCSP05_RS12735
   Rhea 27645; KEGG R01561; MetaNetX MNXR103343

36. Purine-Nucleoside Phosphorylase (Xanthosine), EC 2.4.2.-, 2.4.2.1
   phosphate + xanthosine <=> alpha-D-Ribose 1-phosphate + Xanthine  (cytosol)
   Genes: AMCSP05_RS12735 or AMCSP05_RS12720
   Rhea 27641; KEGG R02297; MetaNetX MNXR103349

37. Ribonucleoside-Diphosphate Reductase (ADP), EC 1.17.4.1
   ADP + Reduced thioredoxin => dADP + H2O + Oxidized thioredoxin  (cytosol)
   Genes: AMCSP05_RS04335 and (AMCSP05_RS08705 or AMCSP05_RS08660) and (AMCSP05_RS08665 or AMCSP05_RS08710)
   KEGG R02017; MetaNetX MNXR104060

38. adenylate kinase (dATP)
   AMP + dATP <=> ADP + dADP  (cytosol)
   Genes: 914133.3.216_17.peg

39. guanylate kinase (GMPdATP), EC 2.7.4.8
   dATP + GMP <=> dADP + GDP  (cytosol)
   Genes: AMCSP05_RS11070
   MetaNetX MNXR69139

40. Nucleoside-Diphosphate Kinase (ATP:dADP), EC 2.7.4.6
   ATP + dADP <=> ADP + dATP  (cytosol)
   Genes: AMCSP05_RS12060
   Rhea 27677; KEGG R01137; MetaNetX MNXR101940

41. ATP:AMP Phosphotransferase Ec:2.7.4.11
   ATP + dAMP(2-) <=> ADP + dADP  (cytosol)
   Genes: AMCSP05_RS04605
   MetaNetX MNXR68634

42. Ribonucleoside-Diphosphate Reductase (GDP), EC 1.17.4.1
   GDP + Reduced thioredoxin => dGDP + H2O + Oxidized thioredoxin  (cytosol)
   Genes: (AMCSP05_RS08705 or AMCSP05_RS08660) and (AMCSP05_RS08710 or AMCSP05_RS08665) and AMCSP05_RS04335
   KEGG R02019; MetaNetX MNXR104062

43. Ribonucleoside-Diphosphate Reductase (UDP), EC 1.17.4.1
   Reduced thioredoxin + UDP => dUDP + H2O + Oxidized thioredoxin  (cytosol)
   Genes: (AMCSP05_RS08705 or AMCSP05_RS08660) and (AMCSP05_RS08710 or AMCSP05_RS08665) and AMCSP05_RS04335
   KEGG R02018; MetaNetX MNXR104066

44. ribonucleoside-triphosphate reductase (ATP), EC 1.17.4.2
   ATP + Reduced thioredoxin => dATP + H2O + Oxidized thioredoxin  (cytosol)
   Genes: AMCSP05_RS04470
   KEGG R02014; MetaNetX MNXR104070

45. ribonucleoside-triphosphate reductase (GTP), EC 1.17.4.2
   GTP + Reduced thioredoxin => dGTP + H2O + Oxidized thioredoxin  (cytosol)
   Genes: AMCSP05_RS04470
   KEGG R02020; MetaNetX MNXR104073

46. Thymidine Kinase (ATP:Thymidine), EC 2.7.1.145, 2.7.1.21
   ATP + Thymidine => ADP + dTMP + H+  (cytosol)
   Genes: AMCSP05_RS07920
   KEGG R01567; MetaNetX MNXR104885

47. UMP Kinase, EC 2.7.4.14, 2.7.4.22, 2.7.4.4
   ATP + UMP <=> ADP + UDP  (cytosol)
   KEGG R00158; MetaNetX MNXR105118

48. Adenylosuccinate Synthase, EC 6.3.4.4
   L-aspartate + GTP + IMP => N6-(1,2-Dicarboxyethyl)-AMP + GDP + 2 H+ + phosphate  (cytosol)
   Genes: 914133.3.6.peg
   Rhea 15756; KEGG R01135; MetaNetX MNXR95495

49. ITPcytidine 5-phosphotransferase, EC 2.7.4.14
   Cytidine + ITP(3-) => CMP + H+ + IDP(3-)  (cytosol)
   Genes: AMCSP05_RS10465
   MetaNetX MNXR73711

50. Nucleoside-Diphosphate Kinase (ATP:IDP), EC 2.7.4.6
   ATP + IDP(3-) <=> ADP + ITP(3-)  (cytosol)
   Genes: AMCSP05_RS12060
   Rhea 30350; KEGG R00722; MetaNetX MNXR101941

51. Guanylate Kinase (GMP:ATP), EC 2.7.4.8
   ATP + GMP <=> ADP + GDP  (cytosol)
   Genes: AMCSP05_RS11070
   Rhea 20783; KEGG R00332; MetaNetX MNXR100144

52. GMP Reductase, EC 1.7.1.7
   GMP + 2 H+ + NADPH => IMP + NADP+ + Ammonium  (cytosol)
   Genes: 914133.3.1155.peg
   Rhea 17188; KEGG R01134; MetaNetX MNXR100382

53. IMP Dehydrogenase, EC 1.1.1.205
   H2O + IMP + NAD+ => H+ + NADH + Xanthosine 5-phosphate  (cytosol)
   Genes: 914133.3.1339_19.peg
   Rhea 11711; KEGG R01130; MetaNetX MNXR100830

54. GMP Synthase, EC 6.3.5.2
   ATP + L-glutamine + H2O + Xanthosine 5-phosphate => AMP + L-glutamate + GMP + 2 H+ + Diphosphate  (cytosol)
   Genes: 914133.3.2192_17.peg
   Rhea 11683; KEGG R01231; MetaNetX MNXR100384

Genes: 914133.3.216_17.peg, AMCSP05_RS04605, AMCSP05_RS08365, AMCSP05_RS07775, 914133.3.6.peg, AMCSP05_RS05705, AMCSP05_RS08830, AMCSP05_RS10465, AMCSP05_RS11070, AMCSP05_RS07495, AMCSP05_RS07920, AMCSP05_RS12720, AMCSP05_RS12735, AMCSP05_RS12690, 914133.3.1155.peg, 914133.3.2192_17.peg, 914133.3.1339_19.peg, AMCSP05_RS12060, 914133.3.1795_16.peg, AMCSP05_RS14365, AMCSP05_RS04335, AMCSP05_RS08705, AMCSP05_RS08660, AMCSP05_RS08665, AMCSP05_RS08710, AMCSP05_RS04470, 914133.3.618_20.peg

Subsystem: Nucleotide interconversion